SRR9205963.asm1 (Gibbons-Lab/2021_microbiome_course_data): Folate biosynthesis
Organism: an organism or community that the file does not name
6 reactions and 3 genes.
The model file names no subsystems; reactions are grouped by the subsystem or pathway that their identifiers have in BiGG, VMH, KEGG or MetaCyc, so a group may be only a fragment of its pathway.

- Folate + H+ + NADH → 7,8-Dihydrofolate + NAD+ in the cytosol. Dihydrofolate:NAD+ oxidoreductase (EC 1.5.1.3), encoded by k141_63_92 or k141_63_93.
- Dihydroneopterin → 2 Amino 4 hydroxy 6 hydroxymethyl 7 8 dihydropteridine + Glycolaldehyde in the cytosol. Dihydroneopterin aldolase, no gene assigned.
- 2 Amino 4 hydroxy 6 hydroxymethyl 7 8 dihydropteridine + 4-Aminobenzoate → Dihydropteroate + H2O in the cytosol. Dihydropteroate synthase, encoded by k141_39_204.
- Chorismate + Ammonium → 4-amino-4-deoxychorismate + H2O in the cytosol. PABB (EC 2.6.1.85), no gene assigned.
- Folate + 2 H+ + 2 NADH → 2 NAD+ + 5,6,7,8-Tetrahydrofolate in the cytosol. 5,6,7,8-Tetrahydrofolate:NAD+ oxidoreductase (EC 1.5.1.3), encoded by k141_63_92 or k141_63_93.
- Folate + 2 H+ + 2 NADPH → 2 NADP+ + 5,6,7,8-Tetrahydrofolate in the cytosol. 5,6,7,8-Tetrahydrofolate:NADP+ oxidoreductase (EC 1.5.1.3), encoded by k141_63_92 or k141_63_93.

Genes: k141_63_92, k141_63_93, k141_39_204